Cysteine and methionine metabolism in an organism or community that the file does not name
Subsystem of The Consensus Genome-Scale Metabolic Model of Yeast (hongzhonglu/digital_cell_course), a genome-scale metabolic model of an organism or community that the file does not name. It holds 50 reactions and 39 genes.

reaction | equation | compartment | EC | gene rule | PMID
r_0013: 2,3-diketo-5-methylthio-1-phosphopentane degradation reaction | 5-(methylsulfanyl)-2,3-dioxopentyl phosphate + 3 H2O => 4-methylthio-2-oxobutanoate + formate + 6 H+ + phosphate | cytoplasm | 1.13.11.54, 3.1.3.77 | COBRAProtein242 [UTR4] and COBRAProtein669 [ADI1] | 14506228
r_0029: 2-oxo-4-methyl-3-carboxypentanoate decarboxylation | (2S)-2-isopropyl-3-oxosuccinate + H+ => 4-methyl-2-oxopentanoate + CO2 | cytoplasm | 2.6.1.42 | COBRAProtein513 [BAT2] | -
r_0699: leucine transaminase | 2-oxoglutarate + L-leucine <=> 4-methyl-2-oxopentanoate + L-glutamate | cytoplasm | 2.6.1.42 | COBRAProtein513 [BAT2] | 9748245
r_0018: 2-aminoadipate transaminase | 2-oxoadipic acid + L-glutamate <=> 2-oxoglutarate + L-2-aminoadipate | cytoplasm | 2.6.1.39, 2.6.1.57, 2.6.1.7 | COBRAProtein281 [YER152C] or COBRAProtein326 [ARO8] or COBRAProtein464 [BNA3] | 10714900, 19342587
r_0216: aspartate transaminase | 2-oxoglutarate + L-aspartate <=> L-glutamate + oxaloacetate | cytoplasm | 2.6.1.1 | COBRAProtein586 [AAT2] | 1859361
r_0460: gamma-glutamylcysteine synthetase | ATP + L-cysteine + L-glutamate => ADP + H+ + L-gamma-glutamyl-L-cysteine + phosphate | cytoplasm | 6.3.2.2 | COBRAProtein471 [GSH1] | -
r_0485: glutathione synthetase | ATP + L-gamma-glutamyl-L-cysteine + L-glycine => ADP + glutathione + H+ + phosphate | cytoplasm | 6.3.2.3 | COBRAProtein766 [GSH2] | -
r_0663: isoleucine transaminase | 2-oxoglutarate + L-isoleucine <=> (S)-3-methyl-2-oxopentanoate + L-glutamate | cytoplasm | 2.6.1.42 | COBRAProtein513 [BAT2] | 8798704
r_0851: phenylalanine transaminase | 2-oxoglutarate + L-phenylalanine <=> keto-phenylpyruvate + L-glutamate | cytoplasm | 2.6.1.39, 2.6.1.57 | COBRAProtein326 [ARO8] | 9491082, 9491083
r_1063: tyrosine transaminase | 3-(4-hydroxyphenyl)pyruvate + L-glutamate <=> 2-oxoglutarate + L-tyrosine | cytoplasm | 2.6.1.39, 2.6.1.57 | COBRAProtein326 [ARO8] | 9491082, 9491083
r_0681: L-erythro-4-hydroxyglutamate:2-oxoglutarate aminotransferase | 2-oxoglutarate + erythro-4-hydroxy-L-glutamic acid => 4-hydroxy-2-oxoglutarate + L-glutamate | cytoplasm | 2.6.1.1 | COBRAProtein586 [AAT2] | -
r_1087: valine transaminase | 2-oxoglutarate + L-valine <=> 3-methyl-2-oxobutanoate + L-glutamate | cytoplasm | 2.6.1.42 | COBRAProtein513 [BAT2] | 9748245
r_1056: tryptophan transaminase | 2-oxoglutarate + L-tryptophan => indole-3-pyruvate + L-glutamate | cytoplasm | 2.6.1.39, 2.6.1.57 | COBRAProtein326 [ARO8] | 9491082, 9491083
r_0714: malate dehydrogenase, cytoplasmic | (S)-malate + NAD <=> H+ + NADH + oxaloacetate | cytoplasm | 1.1.1.37 | COBRAProtein780 [MDH2] | 11914276
r_0030: 2-oxo-4-methyl-3-carboxypentanoate decarboxylation | (2S)-2-isopropyl-3-oxosuccinate + H+ => 4-methyl-2-oxopentanoate + CO2 | mitochondrion | 2.6.1.42 | COBRAProtein427 [BAT1] | -
r_0700: leucine transaminase | 2-oxoglutarate + L-leucine <=> 4-methyl-2-oxopentanoate + L-glutamate | mitochondrion | 2.6.1.42 | COBRAProtein427 [BAT1] | 8798704
r_0217: aspartate transaminase | L-glutamate + oxaloacetate => 2-oxoglutarate + L-aspartate | mitochondrion | 2.6.1.1 | COBRAProtein536 [AAT1] | 1482685
r_0664: isoleucine transaminase | 2-oxoglutarate + L-isoleucine <=> (S)-3-methyl-2-oxopentanoate + L-glutamate | mitochondrion | 2.6.1.42 | COBRAProtein427 [BAT1] | 8798704
r_1088: valine transaminase, mitochondiral | 2-oxoglutarate + L-valine <=> 3-methyl-2-oxobutanoate + L-glutamate | mitochondrion | 2.6.1.42 | COBRAProtein427 [BAT1] | 9748245
r_0682: L-erythro-4-hydroxyglutamate:2-oxoglutarate aminotransferase | 2-oxoglutarate + erythro-4-hydroxy-L-glutamic acid => 4-hydroxy-2-oxoglutarate + L-glutamate | mitochondrion | 2.6.1.1 | COBRAProtein536 [AAT1] | -
r_0215: aspartate kinase | ATP + L-aspartate => 4-phospho-L-aspartate + ADP | cytoplasm | 2.7.2.4 | COBRAProtein263 [HOM3] | 9315655
r_0219: aspartate-semialdehyde dehydrogenase | 4-phospho-L-aspartate + H+ + NADPH => L-aspartate 4-semialdehyde + NADP(+) + phosphate | cytoplasm | 1.2.1.11 | COBRAProtein177 [HOM2] | 2570346
r_0546: homoserine dehydrogenase (NADH) | H+ + L-aspartate 4-semialdehyde + NADH => L-homoserine + NAD | cytoplasm | 1.1.1.3 | COBRAProtein511 [HOM6] | 8500624, 11341914
r_0549: homoserine O-trans-acetylase | acetyl-CoA + L-homoserine => CoA + O-acetyl-L-homoserine | cytoplasm | 2.3.1.31 | COBRAProtein742 [MET2] | 16232856
r_0311: cystathionine gamma-synthase | L-cysteine + O-acetyl-L-homoserine => acetate + H+ + L-cystathionine | cytoplasm | 2.5.1.48 | COBRAProtein508 [STR2] | 10821189
r_0308: cystathionine b-lyase | H2O + L-cystathionine => ammonium + L-homocysteine + pyruvate | cytoplasm | 4.4.1.8 | COBRAProtein923 [IRC7] or COBRAProtein322 [STR3] | 10922376
r_0085: 5-methyltetrahydropteroyltriglutamate-homocysteine S-methyltransferase | 5-methyltetrahydropteroyltri-L-glutamic acid + L-homocysteine => L-methionine + tetrahydropteroyltri-L-glutamic acid | cytoplasm | 2.1.1.14 | COBRAProtein278 [MET6] | 3542720
r_0726: methionine adenosyltransferase | ATP + H2O + L-methionine => diphosphate + phosphate + S-adenosyl-L-methionine | cytoplasm | 2.5.1.6 | COBRAProtein228 [SAM2] or COBRAProtein612 [SAM1] | 194884
r_0145: adenosylmethionine decarboxylase | H+ + S-adenosyl-L-methionine => CO2 + S-adenosylmethioninamine | cytoplasm | 4.1.1.50 | COBRAProtein767 [SPE2] | 3087344
r_1001: spermidine synthase | putrescine + S-adenosylmethioninamine => 5'-S-methyl-5'-thioadenosine + H+ + spermidine | cytoplasm | 2.5.1.16 | COBRAProtein893 [SPE3] | -
r_0075: 5'-methylthioadenosine phosphorylase | 5'-S-methyl-5'-thioadenosine + phosphate => adenine + S-methyl-5-thio-alpha-D-ribose 1-phosphate | cytoplasm | 2.4.2.28 | COBRAProtein584 [MEU1] | 14506228
r_1002: spermine synthase | S-adenosylmethioninamine + spermidine => 5'-S-methyl-5'-thioadenosine + H+ + spermine | cytoplasm | 2.5.1.22 | COBRAProtein604 [SPE4] | -
r_0544: homocysteine S-methyltransferase | L-homocysteine + S-adenosyl-L-methionine => H+ + L-methionine + S-adenosyl-L-homocysteine | cytoplasm | 2.1.1.10 | COBRAProtein582 [MHT1] or COBRAProtein879 [SAM4] | 11013242
r_0144: adenosylhomocysteinase | H2O + S-adenosyl-L-homocysteine => adenosine + L-homocysteine | cytoplasm | 3.3.1.1 | COBRAProtein262 [SAH1] | 15556636
r_0309: cystathionine beta-synthase | L-homocysteine + L-serine => H2O + L-cystathionine | cytoplasm | 4.2.1.22 | COBRAProtein353 [CYS4] | 10766767
r_0310: cystathionine g-lyase | H2O + L-cystathionine => 2-oxobutanoate + ammonium + L-cysteine | cytoplasm | 4.4.1.1 | COBRAProtein8 [CYS3] | 1577698
r_0815: O-succinylhomoserine lyase (L-cysteine) | L-cysteine + O-succinyl-L-homoserine <=> H+ + L-cystathionine + succinate | cytoplasm | 4.4.1.1 | COBRAProtein932 [YLL058W] or COBRAProtein933 [YML082W] or COBRAProtein8 [CYS3] | 8511969
r_0727: methionine synthase | 5-methyltetrahydrofolate + L-homocysteine => H+ + L-methionine + THF | cytoplasm | 2.1.1.14 | COBRAProtein278 [MET6] | 16083849
r_0812: O-acetylhomoserine (thiol)-lyase | methanethiol + O-acetyl-L-homoserine => acetate + H+ + L-methionine | cytoplasm | 2.5.1.47, 2.5.1.49 | COBRAProtein627 [MET17] | 15042590
r_0813: O-acetylhomoserine (thiol)-lyase | hydrogen sulfide + O-acetyl-L-homoserine => acetate + H+ + L-homocysteine | cytoplasm | 2.5.1.47, 2.5.1.49 | COBRAProtein627 [MET17] | 15042590
r_0547: homoserine dehydrogenase (NADP) | H+ + L-aspartate 4-semialdehyde + NADPH => L-homoserine + NADP(+) | cytoplasm | 1.1.1.3 | COBRAProtein511 [HOM6] | 8500624
r_0312: cysteine synthase | hydrogen sulfide + O-acetyl-L-serine => acetate + H+ + L-cysteine | cytoplasm | 2.5.1.47, 2.5.1.49 | COBRAProtein627 [MET17] | 21623372, 7765825
r_0689: L-serine deaminase | L-serine => ammonium + pyruvate | cytoplasm | 4.3.1.17, 4.3.1.19 | COBRAProtein107 [CHA1] | 2194168
r_0692: L-threonine deaminase | L-threonine => 2-oxobutanoate + ammonium | cytoplasm | 4.3.1.17, 4.3.1.19 | COBRAProtein107 [CHA1] | 1628804
r_0713: malate dehydrogenase | (S)-malate + NAD <=> H+ + NADH + oxaloacetate | mitochondrion | 1.1.1.37 | COBRAProtein532 [MDH1] | 9175438
r_0715: malate dehydrogenase, peroxisomal | (S)-malate + NAD <=> H+ + NADH + oxaloacetate | peroxisome | 1.1.1.37 | COBRAProtein133 [MDH3] | 9175438
r_0218: aspartate transaminase | 2-oxoglutarate + L-aspartate <=> L-glutamate + oxaloacetate | peroxisome | 2.6.1.1 | COBRAProtein586 [AAT2] | 9288922
r_1065: tyrosine transaminase | 3-(4-hydroxyphenyl)pyruvate + L-glutamate => 2-oxoglutarate + L-tyrosine | peroxisome | 2.6.1.1 | COBRAProtein586 [AAT2] | -
r_0683: L-erythro-4-hydroxyglutamate:2-oxoglutarate aminotransferase | 2-oxoglutarate + erythro-4-hydroxy-L-glutamic acid => 4-hydroxy-2-oxoglutarate + L-glutamate | peroxisome | 2.6.1.1 | COBRAProtein586 [AAT2] | -
r_0943: purine-nucleoside phosphorylase | nicotinamide ribose + phosphate => alpha-D-ribose 1-phosphate(2-) + H+ + nicotinamide | cytoplasm | 2.4.2.1, 2.4.2.28, 3.2.2.3 | COBRAProtein217 [URH1] and COBRAProtein584 [MEU1] and COBRAProtein615 [PNP1] | 17482543

Genes: COBRAProtein242, COBRAProtein669, COBRAProtein281, COBRAProtein326, COBRAProtein464, COBRAProtein513, COBRAProtein427, COBRAProtein584, COBRAProtein278, COBRAProtein262, COBRAProtein767, COBRAProtein263, COBRAProtein586, COBRAProtein536, COBRAProtein177, COBRAProtein923, COBRAProtein322, COBRAProtein353, COBRAProtein8, COBRAProtein508, COBRAProtein627, COBRAProtein471, COBRAProtein766, COBRAProtein582, COBRAProtein879, COBRAProtein511, COBRAProtein742, COBRAProtein107, COBRAProtein532, COBRAProtein780, COBRAProtein133, COBRAProtein228, COBRAProtein612, COBRAProtein932, COBRAProtein933, COBRAProtein217, COBRAProtein615, COBRAProtein893, COBRAProtein604